AGORA2 Escherichia coli TA143: Pyruvate metabolism
Organism: Escherichia coli TA143
23 reactions and 33 genes.

1. acetaldehyde dehydrogenase (acetylating), EC 1.2.1.10
   Acetaldehyde + Coenzyme A + Nicotinamide adenine dinucleotide <=> Acetyl-CoA + proton + Nicotinamide adenine dinucleotide - reduced  (cytosol)
   Genes: ECMG_RS09805

2. Acetyl-CoA:carbon-dioxide ligase (ADP-forming), EC 6.4.1.2
   Acetyl-CoA + Carboxybiotin-carboxyl-carrier protein => Holocarboxylase (biotin covalent bound to Lys residue of apoC) + Malonyl-CoA  (cytosol)
   Genes: ECMG_RS20815 and ECMG_RS10635

3. phosphotransacetylase, EC 2.3.1.8
   Acetyl-CoA + hydrogenphosphate <=> Acetyl phosphate + Coenzyme A  (cytosol)
   Genes: ECMG_RS10730

4. acetate kinase, EC 2.7.2.1
   Acetate + ATP <=> Acetyl phosphate + ADP  (cytosol)
   Genes: ECMG_RS10735 or ECMG_RS06470

5. acylphosphatase (2), EC 3.6.1.7
   Acetyl phosphate + Water => Acetate + proton + hydrogenphosphate  (cytosol)
   Genes: ECMG_RS17060

6. 2-Oxogluterate synthase, EC 1.2.4.2, 1.8.1.4, 2.3.1.61
   Carbon dioxide + Nicotinamide adenine dinucleotide - reduced + Succinyl-CoA => 2-Oxoglutarate + Coenzyme A + Nicotinamide adenine dinucleotide  (cytosol)
   Genes: ECMG_RS18430 or ECMG_RS18425

7. alcohol dehydrogenase (glycerol), EC 1.1.1.1
   D-Glyceraldehyde + proton + Nicotinamide adenine dinucleotide - reduced <=> Glycerol + Nicotinamide adenine dinucleotide  (cytosol)
   Genes: ECMG_RS20160 or ECMG_RS04155 or ECMG_RS02665 or ECMG_RS00740

8. Lactaldehyde Dehydrogenase, EC 1.2.1.22
   Water + (S)-lactaldehyde + Nicotinamide adenine dinucleotide => 2 proton + L-lactate + Nicotinamide adenine dinucleotide - reduced  (cytosol)
   Genes: ECMG_RS04160 or ECMG_RS14860

9. L-Lactate dehydrogenase, irreversible
   2 Ferricytochrome c + L-lactate => 2 Ferrocytochrome C + 2 proton + Pyruvate  (cytosol)
   Genes: ECMG_RS04075

10. D-Lactate Dehydrogenase, EC 1.1.1.28
   D-lactate + Nicotinamide adenine dinucleotide <=> proton + Nicotinamide adenine dinucleotide - reduced + Pyruvate  (cytosol)
   Genes: ECMG_RS14940 or ECMG_RS11550

11. pyruvate formate lyase, EC 2.3.1.54
   Coenzyme A + Pyruvate => Acetyl-CoA + Formate  (cytosol)
   Genes: (ECMG_RS17940 or ECMG_RS02295 or ECMG_RS06475) or (ECMG_RS17935 or ECMG_RS02290 or ECMG_RS17335)

12. Formate-hydrogen lyase, EC 1.2.1.2, 1.12.1.2
   Formate + proton => Carbon dioxide + Hydrogen  (cytosol)

13. pyruvate oxidase, EC 1.2.2.2
   Water + Pyruvate + Ubiquinone-8 => Acetate + Carbon dioxide + Ubiquinol-8  (cytosol)
   Genes: ECMG_RS17475

14. L-Lactate dehydrogenase (ubiquinone), EC 1.1.2.3
   L-lactate + Ubiquinone-8 => Pyruvate + Ubiquinol-8  (cytosol)
   Genes: ECMG_RS04075

15. L-Lactate dehydrogenase (menaquinone), EC 1.1.2.3
   L-lactate + Menaquinone 8 => Menaquinol 8 + Pyruvate  (cytosol)
   Genes: ECMG_RS04075

16. Malic Enzyme (NADP), EC 1.1.1.40
   L-malate + Nicotinamide adenine dinucleotide phosphate => Carbon dioxide + Nicotinamide adenine dinucleotide phosphate - reduced + Pyruvate  (cytosol)
   Genes: ECMG_RS09765

17. phosphoenolpyruvate carboxylase, reversible, EC 4.1.1.31
   proton + Oxaloacetate + hydrogenphosphate <=> Carbon dioxide + Water + Phosphoenolpyruvate  (cytosol)
   Genes: ECMG_RS02270

18. Dihydroxyacetone phosphotransferase, EC 2.7.1.121
   glycerone + Phosphoenolpyruvate => Dihydroxyacetone phosphate + Pyruvate  (cytosol)
   Genes: ECMG_RS16050 or ECMG_RS16050 or ECMG_RS16050 or ECMG_RS16045 or ECMG_RS16050 or ECMG_RS16040

19. Methylglyoxal Synthase, EC 4.2.3.3
   Dihydroxyacetone phosphate => methylglyoxal + hydrogenphosphate  (cytosol)
   Genes: ECMG_RS17085

20. Lactoylglutathione Lyase, EC 4.4.1.5
   Reduced glutathione + methylglyoxal => (R)-S-lactoylglutathionate(1-)  (cytosol)
   Genes: ECMG_RS13830

21. Hydroxyacylglutathione Hydrolase, EC 3.1.2.6
   Water + (R)-S-lactoylglutathionate(1-) => Reduced glutathione + proton + D-lactate  (cytosol)
   Genes: ECMG_RS20700

22. D-Lactate dehydrogenase irreversible, EC 1.1.2.4, 1.1.2.5
   2 Ferricytochrome c + D-lactate => 2 Ferrocytochrome C + 2 proton + Pyruvate  (cytosol)
   Genes: ECMG_RS11550 or ECMG_RS14940

23. D-lactate dehydrogenase, EC 1.1.2.4
   D-lactate + Ubiquinone-8 => Pyruvate + Ubiquinol-8  (cytosol)
   Genes: ECMG_RS11550 or ECMG_RS14940

Genes: ECMG_RS09805, ECMG_RS20815, ECMG_RS10635, ECMG_RS10735, ECMG_RS06470, ECMG_RS17060, ECMG_RS18430, ECMG_RS18425, ECMG_RS20160, ECMG_RS04155, ECMG_RS02665, ECMG_RS00740, ECMG_RS16050, ECMG_RS16045, ECMG_RS16040, ECMG_RS11550, ECMG_RS14940, ECMG_RS20700, ECMG_RS04160, ECMG_RS14860, ECMG_RS13830, ECMG_RS04075, ECMG_RS09765, ECMG_RS17085, ECMG_RS17940, ECMG_RS02295, ECMG_RS06475, ECMG_RS17935, ECMG_RS02290, ECMG_RS17335, ECMG_RS17475, ECMG_RS02270, ECMG_RS10730